iEco1345_Sakai (brunopalau/BIO334): Purine and Pyrimidine Biosynthesis
Organism: an organism or community that the file does not name
25 reactions and 23 genes.

- 5-amino-1-(5-phospho-D-ribosyl)imidazole-4-carboxylate ⇌ 5-phosphoribosyl-5-carboxyaminoimidazole in the cytosol. phosphoribosylaminoimidazole carboxylase (mutase rxn), encoded by ECs4226.
- Carbamoyl phosphate + L-Aspartate → N-Carbamoyl-L-aspartate + H+ + Phosphate in the cytosol. aspartate carbamoyltransferase (EC 2.1.3.2), encoded by ECs5221 and ECs5222.
- H2O + (S)-Dihydroorotate ⇌ N-Carbamoyl-L-aspartate + H+ in the cytosol. dihydroorotase (EC 3.5.2.3), encoded by ECs4723.
- UTP + L-Glutamine + H2O + ATP → L-Glutamate + CTP + 2 H+ + Phosphate + ADP in the cytosol. CTP synthase (glutamine) (EC 6.3.4.2), encoded by ECs3640.
- L-Glutamate + GDP-4-dehydro-6-deoxy-D-mannose + H2O → 2-Oxoglutarate + GDP-D-perosamine in the cytosol. perosamine synthetase, encoded by NONE.
- Ubiquinone-8 + (S)-Dihydroorotate → Ubiquinol-8 + Orotate in the cytosol. dihydoorotic acid dehydrogenase (quinone8) (EC 1.3.3.1), encoded by ECs4671.
- Diphosphate + Orotidine 5'-phosphate ⇌ Orotate + 5-Phospho-alpha-D-ribose 1-diphosphate in the cytosol. orotate phosphoribosyltransferase (EC 2.4.2.10), encoded by ECs4517.
- 5-Phospho-alpha-D-ribose 1-diphosphate + L-Glutamine + H2O → L-Glutamate + Diphosphate + 5-Phospho-beta-D-ribosylamine in the cytosol. glutamine phosphoribosyldiphosphate amidotransferase (EC 2.4.2.14), encoded by ECs3196.
- Glycine + 5-Phospho-beta-D-ribosylamine + ATP ⇌ Phosphate + N1-(5-Phospho-D-ribosyl)glycinamide + H+ + ADP in the cytosol. phosphoribosylglycinamide synthase (EC 6.3.4.13), encoded by ECs4928.
- N1-(5-Phospho-D-ribosyl)glycinamide + 10-Formyltetrahydrofolate ⇌ H+ + N2-Formyl-N1-(5-phospho-D-ribosyl)glycinamide + 5,6,7,8-Tetrahydrofolate in the cytosol. phosphoribosylglycinamide formyltransferase (EC 2.1.2.2), encoded by ECs3362.
- H2O + L-Glutamine + N2-Formyl-N1-(5-phospho-D-ribosyl)glycinamide + ATP → 2-(Formamido)-N1-(5-phospho-D-ribosyl)acetamidine + L-Glutamate + H+ + Phosphate + ADP in the cytosol. phosphoribosylformylglycinamidine synthase (EC 6.3.5.3), encoded by ECs3423.
- 2-(Formamido)-N1-(5-phospho-D-ribosyl)acetamidine + ATP → Phosphate + 5-amino-1-(5-phospho-D-ribosyl)imidazole + 2 H+ + ADP in the cytosol. phosphoribosylaminoimidazole synthase (EC 6.3.3.1), encoded by ECs3361.
- 5-amino-1-(5-phospho-D-ribosyl)imidazole + Bicarbonate + ATP → Phosphate + 5-phosphoribosyl-5-carboxyaminoimidazole + H+ + ADP in the cytosol. phosphoribosylaminoimidazole carboxylase, encoded by ECs4223.
- 10-Formyltetrahydrofolate + 5-Amino-1-(5-Phospho-D-ribosyl)imidazole-4-carboxamide ⇌ 5-Formamido-1-(5-phospho-D-ribosyl)imidazole-4-carboxamide + 5,6,7,8-Tetrahydrofolate in the cytosol. phosphoribosylaminoimidazolecarboxamide formyltransferase (EC 2.1.2.3), encoded by ECs4929.
- H2O + IMP ⇌ 5-Formamido-1-(5-phospho-D-ribosyl)imidazole-4-carboxamide in the cytosol. IMP cyclohydrolase (EC 3.5.4.10), encoded by ECs4929.
- N1-(5-Phospho-D-ribosyl)glycinamide + Formate + ATP → Phosphate + N2-Formyl-N1-(5-phospho-D-ribosyl)glycinamide + H+ + ADP in the cytosol. GAR transformylase-T, encoded by ECs5019.
- (S)-Dihydroorotate + Menaquinone 8 → Menaquinol 8 + Orotate in the cytosol. dihydroorotic acid (menaquinone-8) (EC 1.3.3.1), encoded by ECs4672.
- Orotidine 5'-phosphate + H+ → UMP + CO2 in the cytosol. orotidine-5'-phosphate decarboxylase (EC 4.1.1.23), encoded by ECs4755.
- 5-amino-1-(5-phospho-D-ribosyl)imidazole-4-carboxylate + L-Aspartate + ATP → H+ + (S)-2-[5-Amino-1-(5-phospho-D-ribosyl)imidazole-4-carboxamido]succinate + Phosphate + ADP in the cytosol. phosphoribosylaminoimidazolesuccinocarboxamide synthase (EC 6.3.2.6), encoded by NONE.
- (S)-2-[5-Amino-1-(5-phospho-D-ribosyl)imidazole-4-carboxamido]succinate ⇌ Fumarate + 5-Amino-1-(5-Phospho-D-ribosyl)imidazole-4-carboxamide in the cytosol. adenylosuccinate lyase (EC 4.3.2.2), encoded by ECs4751.
- N6-(1,2-Dicarboxyethyl)-AMP ⇌ Fumarate + AMP in the cytosol. adenylsuccinate lyase (EC 4.3.2.2), encoded by ECs4751.
- IMP + GTP + L-Aspartate → 2 H+ + N6-(1,2-Dicarboxyethyl)-AMP + Phosphate + GDP in the cytosol. adenylosuccinate synthase (EC 6.3.4.4), encoded by ECs5153.
- NADPH + 2 H+ + GMP → Ammonium + NADP+ + IMP in the cytosol. GMP reductase (EC 1.7.1.7), encoded by ECs3454.
- H2O + NAD+ + IMP → H+ + Xanthosine 5'-phosphate + NADH in the cytosol. IMP dehydrogenase (EC 1.1.1.205), encoded by ECs3370.
- L-Glutamine + H2O + Xanthosine 5'-phosphate + ATP → L-Glutamate + Diphosphate + 2 H+ + AMP + GMP in the cytosol. GMP synthase (EC 6.3.5.2), encoded by ECs3369.

Genes: ECs4751, ECs5153, ECs4929, ECs4223, ECs4226, ECs5221, ECs5222, ECs3640, ECs4671, ECs4672, ECs4723, ECs3362, ECs5019, ECs3196, ECs3454, ECs3369, ECs3370, ECs4755, ECs4517, NONE, ECs4928, ECs3361, ECs3423